KBase model GCF_000565175.1: Lipopolysaccharide biosynthesis
Organism: Spiroplasma culicicola AES-1
16 reactions.
The model file names no subsystems; reactions are grouped by the subsystem or pathway that their identifiers have in BiGG, VMH, KEGG or MetaCyc, so a group may be only a fragment of its pathway.

1. (R)-3-Hydroxytetradecanoly-[acyl-carrier-protein]:UDP-N-acetyl-glucosamine 3-O-(3-hydroxytetradecanoyl)transferase, EC 2.3.1.129
   UDP-N-acetylglucosamine + H+ + HMA → UDP-3-O-(beta-hydroxymyristoyl)-N-acetylglucosamine + ACP  (cytosol)
   KEGG R04567

2. UDP-3-O-[(3R)-3-hydroxymyristoyl]-N-acetylglucosamine amidohydrolase, EC 3.5.1.108
   H2O + UDP-3-O-(beta-hydroxymyristoyl)-N-acetylglucosamine → Acetate + UDP-3-O-(beta-hydroxymyristoyl)-D-glucosamine  (cytosol)
   KEGG R04587

3. (3R)-3-hydroxymyristoyl-[acyl-carrier protein]:UDP-3-O-[(3R)-3-hydroxymyristoyl]-alpha-D-glucosamine N-acetyltransferase, EC 2.3.1.191
   UDP-3-O-(beta-hydroxymyristoyl)-D-glucosamine + HMA → UDP-2,3-bis(3-hydroxytetradecanoyl)glucosamine + ACP  (cytosol)
   KEGG R04550

4. UDP-2,3-bis(3-hydroxytetradecanoyl)glucosamine:2,3-bis-(3-hydroxytetradecanoyl)-alpha-D-glucosaminyl-1-phosphate 2,3-bis(3-hydroxytetradecanoyl)-glucosaminyltransferase, EC 2.4.1.182
   UDP-2,3-bis(3-hydroxytetradecanoyl)glucosamine + Lipid X → UDP + Lipid A disaccharide  (cytosol)
   KEGG R04606

5. ATP:2,3,2',3'-tetrakis(3-hydroxytetradecanoyl)-D-glucosaminyl-beta-D-1,6-glucosaminyl-alpha-phosphate 4-O'-phosphotransferase, EC 2.7.1.130
   ATP + Lipid A disaccharide → ADP + H+ + Lipid IV(A)  (cytosol)
   KEGG R04657

6. CMP-3-deoxy-D-manno-oct-2-ulosonate:lipid IVA 3-deoxy-D-manno-oct-2-ulosonate transferase, EC 2.4.99.12
   CMP-KDO + Lipid IV(A) → CMP + H+ + KDO-lipid IV(A)  (cytosol)
   KEGG R04658

7. CMP-3-deoxy-D-manno-oct-2-ulosonate:(KDO)-lipid IVA 3-deoxy-D-manno-oct-2-ulosonate transferase, EC 2.4.99.13
   CMP-KDO + KDO-lipid IV(A) → CMP + H+ + kdo2-lipid iva  (cytosol)
   KEGG R06285

8. Endotoxin Synthesis (lauroyl transferase), EC 2.3.1.-, 2.3.1.241
   kdo2-lipid iva + Dodecanoyl-ACP → Lauroyl-KDO2-lipid IV(A) + ACP  (cytosol)
   KEGG R05146

9. Endotoxin Synthesis (myristoyl transferase), EC 2.3.1.-
   Lauroyl-KDO2-lipid IV(A) + Myristoyl-ACP → kdo2-lipid a + ACP  (cytosol)
   KEGG R05075

10. UDP-2,3-bis[(3R)-3-hydroxymyristoyl]-alpha-D-glucosamine 2,3-bis[(3R)-3-hydroxymyristoyl]-beta-D-glucosaminyl 1-phosphate phosphohydrolase, EC 3.6.1.54
   H2O + UDP-2,3-bis(3-hydroxytetradecanoyl)glucosamine → 2 H+ + UMP + Lipid X  (cytosol)
   KEGG R04549

11. CTP:3-deoxy-D-manno-octulosonate cytidylyltransferase, EC 2.7.7.38
   CTP + KDO → PPi + H+ + CMP-KDO  (cytosol)
   KEGG R03351

12. D-glycero-beta-D-manno-heptose-7-phosphate aldose-ketose-isomerase, EC 5.3.1.28
   Sedoheptulose7-phosphate → D-Glycero-D-manno-heptose7-phosphate  (cytosol)
   KEGG R09768

13. ATP:D-glycero-beta-D-manno-heptose 7-phosphate 1-phosphotransferase, EC 2.7.1.167
   ATP + D-Glycero-D-manno-heptose7-phosphate → ADP + H+ + D-Glycero-D-manno-heptose1-7-bisphosphate  (cytosol)
   KEGG R05646

14. D-glycero-beta-D-manno-heptose 1,7-bisphosphate 7-phosphohydrolase, EC 3.1.3.82
   H2O + D-Glycero-D-manno-heptose1-7-bisphosphate → Phosphate + D-Glycero-D-manno-heptose1-phosphate  (cytosol)
   KEGG R05647

15. ATP:D-glycero-beta-D-manno-heptose 1-phosphate adenylyltransferase, EC 2.7.7.70
   ATP + D-Glycero-D-manno-heptose1-phosphate → PPi + ADP-D-glycero-D-manno-heptose  (cytosol)
   KEGG R05644

16. ADP-D-glycero-D-manno-heptose 6-epimerase, EC 5.1.3.20
   ADP-D-glycero-D-manno-heptose → ADP-L-glycero-D-manno-heptose  (cytosol)
   KEGG R05176